One subsystem of GCA_006742065.1 (dienerlab/2026_strain_course), a genome-scale metabolic model of an organism or community that the file does not name: 4 reactions and 4 genes.

- NAD + CoA + Butanal <-> H+ + NADH + Butyryl-CoA in the cytosol. butanal:NAD+ oxidoreductase (CoA-acylating) (EC 1.2.1.57), encoded by AP019716_1_3417.
- Pyruvate + Ciliatine <-> L-Alanine + Phosphonoacetaldehyde in the cytosol. (2-Aminoethyl)phosphonate:pyruvate aminotransferase (EC 2.6.1.37), encoded by AP019716_1_2832 or AP019716_1_3069.
- H2O + Phosphonoacetaldehyde -> Phosphate + H+ + Acetaldehyde in the cytosol. 2-Phosphonoacetaldehyde phosphonohydrolase (EC 3.11.1.1), encoded by AP019716_1_3068.
- NAD + CoA + Acetaldehyde <-> H+ + NADH + Acetyl-CoA in the cytosol. acetaldehyde:NAD+ oxidoreductase (CoA-acetylating) (EC 1.2.1.10), encoded by AP019716_1_3417.

Genes: AP019716_1_3417, AP019716_1_3068, AP019716_1_2832, AP019716_1_3069

Subsystem: 2-aminoethylphosphonate degradation I